One subsystem of Lactobacillus plantarum strain S11T3E (Tjmoutinho/Lactobacillus), a genome-scale metabolic model of Lactiplantibacillus plantarum: 3 reactions and 4 genes.
The model file names no subsystems; reactions are grouped by the subsystem or pathway that their identifiers have in BiGG, VMH, KEGG or MetaCyc, so a group may be only a fragment of its pathway.

1. 1D-myo-Inositol 3-phosphate phosphohydrolase, EC 3.1.3.25
   H2O + Inositol 3-phosphate -> Phosphate + L-Inositol  (cytosol)
   Genes: 1590_._480_._peg_._620

2. ATP:streptomycin 6-phosphotransferase, EC 2.7.1.72
   ATP + Streptomycin <-> ADP + Streptomycin 6-phosphate  (cytosol)
   Genes: 1590_._480_._peg_._232 or 1590_._480_._peg_._2971

3. ATP:D-glucose 6-phosphotransferase, EC 2.7.1.1, 2.7.1.2
   ATP + D-Glucose <-> ADP + H+ + D-glucose-6-phosphate  (cytosol)
   Genes: 1590_._480_._peg_._3143

Genes: 1590_._480_._peg_._620, 1590_._480_._peg_._232, 1590_._480_._peg_._2971, 1590_._480_._peg_._3143

Subsystem: Streptomycin biosynthesis